Lactobacillus paracasei subsp. paracasei Lpp125 (Tjmoutinho/Lactobacillus): genome-scale metabolic model of Lacticaseibacillus paracasei subsp. paracasei Lpp125
File 1256216.3.xml in the GitHub repository Tjmoutinho/Lactobacillus.

The model has 1108 reactions, 1152 metabolites and 625 genes. Metabolites by compartment: cytosol 1048, extracellular 104.
The model file names no subsystems; reactions are grouped by the subsystem or pathway that their identifiers have in BiGG, VMH, KEGG or MetaCyc, so a group may be only a fragment of its pathway.

Subsystems (reactions, genes):
- Reactions with no subsystem: 294, 223
- Transport: 111, 113
- Exchange and demand reactions: 105, 0
- Purine metabolism: 52, 39
- Pyrimidine metabolism: 45, 39
- Glycolysis / Gluconeogenesis: 23, 35
- Glycine, serine and threonine metabolism: 21, 25
- Pentose phosphate pathway: 18, 28
- Galactose metabolism: 15, 21
- Histidine metabolism: 15, 16
- Porphyrin and chlorophyll metabolism: 14, 3
- Valine, leucine and isoleucine degradation: 13, 5
- Alanine, aspartate and glutamate metabolism: 13, 15
- Fatty acid biosynthesis: 12, 5
- Cysteine and methionine metabolism: 11, 13
- Starch and sucrose metabolism: 11, 11
- Pantothenate and CoA biosynthesis: 11, 7
- Arginine and proline metabolism: 11, 11
- Pentose and glucuronate interconversions: 11, 15
- One carbon pool by folate: 11, 7
- Pyruvate metabolism: 11, 20
- Amino sugar and nucleotide sugar metabolism: 11, 14
- Glycerophospholipid metabolism: 10, 10
- Nicotinate and nicotinamide metabolism: 10, 9
- Terpenoid backbone biosynthesis: 9, 10
- Streptomycin biosynthesis: 8, 12
- Lysine biosynthesis: 8, 7
- Propanoate metabolism: 8, 11
- Fructose and mannose metabolism: 8, 11
- Peptidoglycan biosynthesis: 7, 5
- Thiamine metabolism: 7, 8
- Phenylalanine, tyrosine and tryptophan biosynthesis: 7, 9
- Glyoxylate and dicarboxylate metabolism: 7, 9
- Naphthalene degradation: 7, 5
- Ubiquinone and other terpenoid-quinone biosynthesis: 7, 6
- Primary bile acid biosynthesis: 6, 3
- Vitamin B6 metabolism: 6, 5
- Fatty acid elongation: 6, 1
- Inositol phosphate metabolism: 6, 6
- Anthocyanin biosynthesis: 6, 1
- Glutathione metabolism: 5, 6
- Methane metabolism: 4, 7
- Atrazine degradation: 4, 2
- Retinol metabolism: 4, 5
- Folate biosynthesis: 4, 2
- Citrate cycle (TCA cycle): 3, 2
- beta-Alanine metabolism: 3, 4
- Glycerolipid metabolism: 3, 7
- Ascorbate and aldarate metabolism: 3, 4
- Taurine and hypotaurine metabolism: 3, 4
- Geraniol degradation: 3, 1
- Riboflavin metabolism: 3, 2
- Carbon fixation in photosynthetic organisms: 3, 4
- Chloroalkane and chloroalkene degradation: 3, 5
- Drug metabolism - cytochrome P450: 3, 4
- Butanoate metabolism: 3, 4
- Tryptophan metabolism: 3, 2
- D-Glutamine and D-glutamate metabolism: 3, 3
- Limonene and pinene degradation: 2, 1
- glycerol-3-phosphate to cytochrome bo oxidase electron transfer: 2, 1
- Phenylalanine metabolism: 2, 7
- Fatty Acid Degradation: 2, 5
- Steroid biosynthesis: 2, 1
- Sphingolipid metabolism: 2, 3
- Arachidonic acid metabolism: 2, 1
- Ether lipid metabolism: 2, 1
- Polycyclic aromatic hydrocarbon degradation: 2, 1
- Lysine degradation: 2, 1
- D-Alanine metabolism: 2, 2
- Carotenoid biosynthesis: 2, 2
- Benzoate degradation: 2, 2
- long-chain fatty acid activation: 2, 1
- Drug metabolism - other enzymes: 2, 3
- Tyrosine metabolism: 2, 6
- superpathway of chorismate metabolism: 2, 0
- Biosynthesis of siderophore group nonribosomal peptides: 1, 1
- S-adenosyl-L-methionine cycle I: 1, 1
- superpathway of purines degradation in plants: 1, 1
- superpathway of (Kdo)2-lipid A biosynthesis: 1, 1
- (aminomethyl)phosphonate degradation: 1, 2
- Phosphonate and phosphinate metabolism: 1, 1
- 2-deoxy-D-glucose 6-phosphate degradation: 1, 1
- pyruvate fermentation to opines: 1, 1
- fructan biosynthesis: 1, 2
- glycerol degradation I: 1, 2
- citrate lyase activation: 1, 1
- Clavulanic acid biosynthesis: 1, 1
- Synthesis and degradation of ketone bodies: 1, 1
- Lipoic acid metabolism: 1, 1
- succinoglycan biosynthesis: 1, 2
- Selenocompound metabolism: 1, 2
- superoxide radicals degradation: 1, 1
- Flavone and flavonol biosynthesis: 1, 1
- rubber biosynthesis: 1, 1
- Nitrogen metabolism: 1, 1
- sophoraflavanone G biosynthesis: 1, 1
- glycerol degradation V: 1, 3
- heterolactic fermentation: 1, 2
- ATP biosynthesis: 1, 5
- Lipopolysaccharide biosynthesis: 1, 1
- superpathway of methylglyoxal degradation: 1, 2
- dibenzothiophene desulfurization: 1, 1
- Cyanoamino acid metabolism: 1, 1
- ophiobolin F biosynthesis: 1, 3
- Metabolism of xenobiotics by cytochrome P450: 1, 4
- Glycosphingolipid biosynthesis - ganglio series: 1, 1
- vicianin bioactivation: 1, 1
- L-lysine biosynthesis V: 1, 1
- superpathway of cytosolic glycolysis (plants), pyruvate dehydrogenase and TCA cycle: 1, 1
- C5-Branched dibasic acid metabolism: 1, 1
- sedoheptulose bisphosphate bypass: 1, 2
- Polyketide sugar unit biosynthesis: 1, 1
- pentose phosphate pathway (oxidative branch) I: 1, 1
- 2'-deoxymugineic acid phytosiderophore biosynthesis: 1, 1
- superpathway of pentose and pentitol degradation: 1, 1
- enterobacterial common antigen biosynthesis: 1, 0
- poly(ribitol phosphate) wall teichoic acid biosynthesis I (B. subtilis): 1, 0

Biomass reaction GramPositiveBiomass auto biomass: 41.2914 ATP + 0.00793966 NAD + 0.00793966 NADP + 0.00793966 CoA + 0.00793966 FAD + 0.00793966 Pyridoxal phosphate + 0.00793966 S-Adenosyl-L-methionine + 0.261005 L-Glutamate + 0.00793966 Heme + 0.00793966 Mn2+ + 0.409331 Glycine + 0.00793966 Zn2+ + 0.267561 L-Alanine + 0.0424026 GTP + 0.323695 L-Lysine + 0.148326 L-Aspartate + 0.00793966 GSH + 0.00793966 Sulfate + 0.193398 L-Arginine + 0.0261242 CTP + 0.261005 L-Glutamine + 0.216753 L-Serine + 0.00793966 TPP + 0.00793966 Cu2+ + 0.113498 L-Methionine + 0.0282247 UTP + 0.00793966 Ca2+ + 0.0544956 L-Tryptophan + 0.176189 L-Phenylalanine + 41.257 H+ + 0.11104 L-Tyrosine + 0.056954 L-Cysteine + 0.00793966 Tetrahydrofolate + 0.00793966 Cl- + 0.34746 L-Leucine + 0.0144746 dATP + 0.00793966 Putrescine + 0.0819482 L-Histidine + 0.161028 L-Proline + 0.148326 L-Asparagine + 0.00793966 Co2+ + 0.307716 L-Valine + 0.186842 L-Threonine + 0.00793966 Calomide + 0.00793966 10-Formyltetrahydrofolate + 0.00793966 K+ + 0.00793966 Riboflavin + 0.0123999 dGTP + 0.00793966 Mg + 0.00793966 Spermidine + 0.270429 L-Isoleucine + 0.00793966 5-Methyltetrahydrofolate + 0.0123999 dCTP + 0.0144746 TTP + 0.00793966 Siroheme + 0.00180606 Bactoprenyl diphosphate + 0.00793966 Fe2+ + 0.00793966 fe3 + 0.00180606 tcam + 0.00793966 ACP + 0.00793966 2-Demethylmenaquinone 8 + 0.00793966 Menaquinone 8 + 0.00858713 phosphatidylethanolamine dioctadecanoyl + 0.00858713 Phosphatidylglycerol dioctadecanoyl + 0.00793966 Ubiquinone-8 + 0.00180606 Peptidoglycan polymer (n subunits) + 0.00180606 glycerol teichoic acid (n=45), linked, unsubstituted + 0.00180606 glycerol teichoic acid (n=45), linked, D-ala substituted + 0.00180606 glycerol teichoic acid (n=45), linked, glucose substituted + 0.00858713 Diisoheptadecanoylphosphatidylethanolamine + 0.00858713 Dianteisoheptadecanoylphosphatidylethanolamine + 0.00858713 Diisoheptadecanoylphosphatidylglycerol + 0.00858713 Dianteisoheptadecanoylphosphatidylglycerol + 0.00180606 Stearoyllipoteichoic acid (n=24), linked, unsubstituted + 0.00180606 Isoheptadecanoyllipoteichoic acid (n=24), linked, unsubstituted + 0.00180606 Anteisoheptadecanoyllipoteichoic acid (n=24), linked, unsubstituted + 0.00180606 Stearoyllipoteichoic acid (n=24), linked, glucose substituted + 0.00180606 Isoheptadecanoyllipoteichoic acid (n=24), linked, glucose substituted + 0.00180606 Anteisoheptadecanoyllipoteichoic acid (n=24), linked, glucose substituted + 0.00180606 Stearoyllipoteichoic acid (n=24), linked, N-acetyl-D-glucosamine + 0.00180606 Isoheptadecanoyllipoteichoic acid (n=24), linked, N-acetyl-D-glucosamine + 0.00180606 Anteisoheptadecanoyllipoteichoic acid (n=24), linked, N-acetyl-D-glucosamine + 0.00180606 Stearoyllipoteichoic acid (n=24), linked, D-alanine substituted + 0.00180606 Isoheptadecanoyllipoteichoic acid (n=24), linked, D-alanine substituted + 0.00180606 Anteisoheptadecanoyllipoteichoic acid (n=24), linked, D-alanine substituted + 0.00858713 Stearoylcardiolipin (B. subtilis) + 0.00858713 Isoheptadecanoylcardiolipin (B. subtilis) + 0.00858713 Anteisoheptadecanoylcardiolipin (B. subtilis) + Protein biosynthesis + DNA replication + RNA transcription => 45.354 H2O + 41.257 ADP + 41.2491 Phosphate + 0.184895 PPi + 0.00793966 Dimethylbenzimidazole + 0.00793966 Cobinamide + Biomass + 0.00793966 apo-ACP + 0.00722423 Peptidoglycan polymer (n-1 subunits)